One subsystem of SRR9206505.asm1 (Gibbons-Lab/2021_microbiome_course_data), a genome-scale metabolic model of an organism or community that the file does not name: 3 reactions and 5 genes.
The model file names no subsystems; reactions are grouped by the subsystem or pathway that their identifiers have in BiGG, VMH, KEGG or MetaCyc, so a group may be only a fragment of its pathway.

reaction | equation | compartment | EC | gene rule | PMID
2-dehydro-3-deoxy-phosphogluconate aldolase | 4 Hydroxy 2 oxoglutarate <-> Glyoxylate + Pyruvate | cytosol | 4.1.3.16, 4.1.3.42 | k141_73_40 | -
Glyoxylate oxidase | Glyoxylate + H2O + Nicotinamide adenine dinucleotide -> 2 H+ + Nicotinamide adenine dinucleotide - reduced + Oxalate | cytosol | - | k141_72_257 | -
(3R)-3-Hydroxybutanoyl-CoA hydro-lyase | (R)-3-Hydroxybutyryl-CoA <-> Crotonoyl-CoA + H2O | cytosol | 4.2.1.55 | k141_16_143 or k141_23_46 or k141_26_39 | -

Genes: k141_73_40, k141_72_257, k141_16_143, k141_23_46, k141_26_39

Subsystem: Glyoxylate and dicarboxylate metabolism